One subsystem of SRR9205571.asm1 (Gibbons-Lab/2021_microbiome_course_data), a genome-scale metabolic model of an organism or community that the file does not name: 7 reactions and 7 genes.
The model file names no subsystems; reactions are grouped by the subsystem or pathway that their identifiers have in BiGG, VMH, KEGG or MetaCyc, so a group may be only a fragment of its pathway.

1. Adenylate kinase (d form)
   DAMP + DATP <-> 2 DADP  (cytosol)
   Genes: k141_8_45

2. 3'-Phospho-5'-adenylyl sulfate 3'-phosphohydrolase, EC 3.1.3.7
   H2O + 3'-Phosphoadenylyl sulfate -> Adenosine 5'-phosphosulfate + Phosphate  (cytosol)
   Genes: k141_57_88

3. Adenylate kinase
   CMP + CTP <-> 2 CDP  (cytosol)
   Genes: k141_8_45

4. Adenylate kinase
   CTP + DCMP <-> CDP + DCDP  (cytosol)
   Genes: k141_8_45

5. Nucleoside-diphosphatase (dUDP), EC 3.6.1.23
   DUDP + H2O -> DUMP + H+ + Phosphate  (cytosol)
   Genes: k141_34_498

6. Nucleoside-diphosphate kinase (ATP dIDP), EC 2.7.4.6
   ATP + DIDP; 2'-deoxyinosine-5'-diphosphate(3-) <-> ADP + DITP(4-)  (cytosol)
   Genes: k141_25_77 or k141_8_45

7. Sulfate adenylyltransferase, EC 2.7.7.4
   ATP + H+ + Sulfate -> Adenosine 5'-phosphosulfate + Diphosphate  (cytosol)
   Genes: k141_57_86 or (k141_57_84 and k141_57_85)

Subsystem: Nucleotides